One subsystem of AGORA2 Escherichia coli KTE233, a genome-scale metabolic model of Escherichia coli KTE233, version 2.01: 13 reactions and 14 genes.

- N6-(1,2-Dicarboxyethyl)-AMP <=> AMP + Fumarate in the cytosol. adenylsuccinate lyase (EC 4.3.2.2), encoded by (A191_RS05070 or WP_001548419.1) or (A191_RS05070 or WP_001548419.1).
- (S)-2-[5-Amino-1-(5-phospho-D-ribosyl)imidazole-4-carboxamido]succinate <=> 5-Amino-1-(5-Phospho-D-ribosyl)imidazole-4-carboxamide + Fumarate in the cytosol. adenylosuccinate lyase (EC 4.3.2.2), encoded by (WP_001548419.1 or A191_RS05070) or (A191_RS05070 or WP_001548419.1).
- 10-Formyltetrahydrofolate + 5-Amino-1-(5-Phospho-D-ribosyl)imidazole-4-carboxamide <=> 5-Formamido-1-(5-phospho-D-ribosyl)imidazole-4-carboxamide + 5,6,7,8-Tetrahydrofolate in the cytosol. Phosphoribosylaminoimidazolecarboxamide Formyltransferase (EC 2.1.2.3), encoded by 1181777.3.2131_12.peg.
- Water + IMP <=> 5-Formamido-1-(5-phospho-D-ribosyl)imidazole-4-carboxamide in the cytosol. IMP Cyclohydrolase (EC 2.1.2.3, 3.5.4.10), encoded by 1181777.3.2131_12.peg.
- L-glutamine + Water + 5-Phospho-alpha-D-ribose 1-diphosphate => L-glutamate + Diphosphate + 5-Phospho-beta-D-ribosylamine in the cytosol. Glutamine Phosphoribosyldiphosphate Amidotransferase (EC 2.4.2.14), encoded by 1181777.3.329.peg.
- ATP + Glycine + 5-Phospho-beta-D-ribosylamine => ADP + N1-(5-Phospho-D-ribosyl)glycinamide + proton + hydrogenphosphate in the cytosol. phosphoribosylglycinamide synthetase (EC 6.3.4.13), encoded by 1181777.3.2130.peg.
- 10-Formyltetrahydrofolate + N1-(5-Phospho-D-ribosyl)glycinamide => N2-Formyl-N1-(5-phospho-D-ribosyl)glycinamide + proton + 5,6,7,8-Tetrahydrofolate in the cytosol. phosphoribosylglycinamide formyltransferase, irreversible (EC 2.1.2.2), encoded by 1181777.3.4514_4.peg or 1181777.3.502_3.peg.
- ATP + N2-Formyl-N1-(5-phospho-D-ribosyl)glycinamide + L-glutamine + Water => ADP + 2-(Formamido)-N1-(5-phospho-D-ribosyl)acetamidine + L-glutamate + proton + hydrogenphosphate in the cytosol. Phosphoribosylformylglycinamidine Synthase (EC 6.3.5.3), encoded by 1181777.3.565_5_6.peg or 1181777.3.565_5_6.peg.
- ATP + 2-(Formamido)-N1-(5-phospho-D-ribosyl)acetamidine => ADP + 5-amino-1-(5-phospho-D-ribosyl)imidazole + 2 proton + hydrogenphosphate in the cytosol. phosphoribosylaminoimidazole synthase (EC 6.3.3.1), encoded by 1181777.3.501_8.peg.
- 5-amino-1-(5-phospho-D-ribosyl)imidazole + ATP + Bicarbonate => 5-amino-1-(5-phospho-D-ribosyl)imidazole-4-carboxylate + ADP + proton + hydrogenphosphate in the cytosol. Phosphoribosylaminoimidazole carboxylase (EC 4.1.1.21), encoded by 1181777.3.3159_9.peg.
- 5-amino-1-(5-phospho-D-ribosyl)imidazole-4-carboxylate + L-aspartate + ATP => (S)-2-[5-Amino-1-(5-phospho-D-ribosyl)imidazole-4-carboxamido]succinate + ADP + proton + hydrogenphosphate in the cytosol. phosphoribosylaminoimidazolesuccinocarboxamide synthase (EC 6.3.2.6), encoded by 1181777.3.476_10.peg.
- ATP + Formate + N1-(5-Phospho-D-ribosyl)glycinamide => ADP + N2-Formyl-N1-(5-phospho-D-ribosyl)glycinamide + proton + hydrogenphosphate in the cytosol. GAR transformylase-T (EC 2.1.2.-), encoded by WP_001548643.1 or A191_RS01545.
- ATP + Inosine => ADP + proton + IMP in the cytosol. Insosine Kinase (EC 2.7.1.73), encoded by A191_RS08030.

Subsystem: Purine synthesis